Vitamins and Cofactor Biosynthesis in an organism or community that the file does not name
Subsystem of NT5042 (franciscozorrilla/melanie_screen_GEMs), a genome-scale metabolic model of an organism or community that the file does not name. It holds 4 reactions and 2 genes.
The model file names no subsystems; reactions are grouped by the subsystem or pathway that their identifiers have in BiGG, VMH, KEGG or MetaCyc, so a group may be only a fragment of its pathway.

reaction | equation | compartment | EC | gene rule | PMID
HMPK2: Hydroxymethylpyrimidine kinase (CTP) | 4-Amino-5-hydroxymethyl-2-methylpyrimidine + CTP → 4-Amino-2-methyl-5-phosphomethylpyrimidine + CDP + H+ | cytosol | - | NC_014334_2_332 | -
HMPK3: Hydroxymethylpyrimidine kinase (UTP) | 4-Amino-5-hydroxymethyl-2-methylpyrimidine + UTP → 4-Amino-2-methyl-5-phosphomethylpyrimidine + H+ + UDP | cytosol | - | NC_014334_2_332 | -
HMPK4: Hydroxymethylpyrimidine kinase (GTP) | 4-Amino-5-hydroxymethyl-2-methylpyrimidine + GTP → 4-Amino-2-methyl-5-phosphomethylpyrimidine + GDP + H+ | cytosol | - | NC_014334_2_332 | -
PPNCL: Phosphopantothenate-cysteine ligase | D-4'-Phosphopantothenate + CTP + L-Cysteine → N-((R)-4-Phosphopantothenoyl)-L-cysteine + CDP + H+ + Phosphate | cytosol | 6.3.2.5 | NC_014334_2_1472 | -